Exchange/demand reaction in Salmonella enterica subsp enterica serovar Enteritidis str CDC 2010K 1455
Subsystem of AGORA2 Salmonella enterica subsp enterica serovar Enteritidis str CDC 2010K 1455, a genome-scale metabolic model of Salmonella enterica subsp enterica serovar Enteritidis str CDC 2010K 1455, version 2.01. It holds 205 reactions and 102 genes.

1. Demand for ATP, Cytosolic (DM_atp_c_)
   ATP + H2O -> ADP + H+ + phosphate  (cytosol)

2. DNA replication (dreplication)
   -> DNA replication  (cytosol)
   Genes: SEEE1455_RS43050 and unknown gene and SEEE1455_RS26055 and SEEE1455_RS43910 and SEEE1455_RS34630 and unknown gene and SEEE1455_RS31260 and SEEE1455_RS40550 and SEEE1455_RS28735 and SEEE1455_RS26045 and SEEE1455_RS34805 and unknown gene and SEEE1455_RS25205 and unknown genes and SEEE1455_RS44670 and SEEE1455_RS34770 and unknown gene and SEEE1455_RS26060 and SEEE1455_RS24085 and unknown gene and SEEE1455_RS42240 and SEEE1455_RS41350

3. Protein biosynthesis (pbiosynthesis)
   -> Protein biosynthesis  (cytosol)
   Genes: SEEE1455_RS45875 and SEEE1455_RS45850 and SEEE1455_RS27675 and SEEE1455_RS32885 and SEEE1455_RS34295 and SEEE1455_RS24755 and SEEE1455_RS45925 and SEEE1455_RS34635 and SEEE1455_RS37125 and unknown gene and SEEE1455_RS45870 and SEEE1455_RS45790 and SEEE1455_RS45860 and SEEE1455_RS37930 and SEEE1455_RS25280 and SEEE1455_RS38515 and SEEE1455_RS40450 and SEEE1455_RS45845 and SEEE1455_RS27125 and SEEE1455_RS45840 and (SEEE1455_RS30010 or SEEE1455_RS26280) and SEEE1455_RS30175 and SEEE1455_RS45800 and SEEE1455_RS27130 and (SEEE1455_RS45815 or SEEE1455_RS44740) and SEEE1455_RS45830 and SEEE1455_RS45865 and SEEE1455_RS45805 and SEEE1455_RS25180 and SEEE1455_RS40275 and SEEE1455_RS32925 and SEEE1455_RS30615 and SEEE1455_RS33985 and SEEE1455_RS37925 and SEEE1455_RS30170 and SEEE1455_RS44415 and SEEE1455_RS45885 and SEEE1455_RS35480 and SEEE1455_RS34185 and SEEE1455_RS45915 and SEEE1455_RS43730 and SEEE1455_RS43900 and SEEE1455_RS45905 and SEEE1455_RS29140 and SEEE1455_RS27135 and SEEE1455_RS45890 and SEEE1455_RS45900 and SEEE1455_RS42190 and unknown gene and SEEE1455_RS27140 and SEEE1455_RS26930 and SEEE1455_RS45920 and SEEE1455_RS30295 and SEEE1455_RS33980 and SEEE1455_RS45855 and SEEE1455_RS30605 and SEEE1455_RS45880 and (SEEE1455_RS0123840 or SEEE1455_RS44745) and SEEE1455_RS45810 and SEEE1455_RS45895 and SEEE1455_RS45835 and unknown gene and SEEE1455_RS30600 and SEEE1455_RS45910 and SEEE1455_RS43725 and SEEE1455_RS37140 and SEEE1455_RS45755 and SEEE1455_RS34190 and SEEE1455_RS43735 and SEEE1455_RS26945 and SEEE1455_RS0122795 and SEEE1455_RS27120 and SEEE1455_RS45825 and SEEE1455_RS36545 and SEEE1455_RS29135 and unknown gene and SEEE1455_RS41285

4. RNA transcription (rtranscription)
   -> RNA transcription  (cytosol)
   Genes: SEEE1455_RS24470 and unknown gene and SEEE1455_RS34275 and SEEE1455_RS45795 and unknown genes and SEEE1455_RS34625 and SEEE1455_RS37135 and SEEE1455_RS43715 and SEEE1455_RS34660 and SEEE1455_RS43720 and SEEE1455_RS26065 and SEEE1455_RS41080

Boundary reactions, cytosol, leaves the system: 4-Hydroxy-benzyl alcohol; 5-deoxyribose; 5-Methylthio-D-ribose; S-Adenosyl-4-methylthio-2-oxobutanoate; Hydroquinone; Sodium; Biotin; 5-Deoxyadenosine; [ThiS protein].

Boundary reactions, cytosol, both ways: 4,5-dihydroxy-2,3-pentanedione; Produced biomass; 5,6-Dimethylbenzimidazole; Sulfur; Thiocarboxy-[ThiS protein].

Boundary reactions, extracellular space, both ways: (S)-propane-1,2-diol; 1,5-Diaminopentane; 2-Dehydro-3-deoxy-D-gluconate; 2-Demethylmenaquinone 8; (3,4-dihydroxyphenyl)acetate; L-dopa; 3-Hydroxyphenylacetate; 4-Aminobutanoate; 5-Aminosalicylic Acid (Mesalamine); 5-Fluorouracil; 7-Aminoclonazepam; Acetate; N-Acetyl-5-Aminosalicylic Acid; Acetaldehyde; N-acetyl-D-glucosamine; N-Acetylisoniazid; N-acetylneuraminate; Adenine; Adenosylcobalamin; 2-Oxoglutarate; D-alanine; L-alanine; L-alanyl-L-aspartate; L-alanyl-L-glutamine; L-alanyl-L-glutamate; L-alanylglycine; L-alanyl-L-histidine; L-alanyl-L-leucine; L-alanyl-L-threonine; Allantoin; 7-Amino Nitrozepam; L-arabinose; Arbutin; L-arginine; L-aspartate; (R)-3-hydroxybutyrate; benzoate; Benzamide; calcium(2+); Cob(I)alamin; Cob(II)alamin; Cadmium; L-cysteinylglycine; Chloramphenicol; Citrate; Chloride; Carbon dioxide; Co2+; L-Carnitine; cytosine; crotonobetaine; Cu2+; L-cysteine; Clonazepam; Gemcitabine; 2,2-Difluorodeoxyuridine; Dimethyl sulfide; Dimethyl sulfoxide; Dopamine; 2-deoxy-D-ribose; Ethanolamine; Ethanol; 5-Fluorocytosine; Fe2+; Fe3+; Ferrichrome; Formate; D-Fructose; L-Fucose 1-phosphate; L-fucose; Fumarate; D-Glucose 6-phosphate; D-Galactose; D-Galactarate; D-Galactonate; galactitol; D-Galacturonate; D-Glucosamine; gamma-butyrobetaine; glycolaldehyde; D-glucose; D-gluconate; D-glucarate(2-); D-glucuronate; L-glutamine; L-glutamate; Glycine; Glycyl-L-asparagine; Glycyl-L-aspartate; glycine betaine; Glycerol; Glycerol 3-phosphate; Gly-Cys; Glycyl-L-glutamine; Glycyl-L-glutamate; Glycylleucine; Glycyl-L-methionine; Glycylphenylalanine; Glycylproline; Glycyl-L-tyrosine; proton; Water; Hydrogen sulfide; Hexadecanoate (n-C16:0); Hg2+; L-histidine; Hypoxanthine; L-isoleucine; Isoniazid; potassium; D-lactate; L-lactate; L-leucine; L-lysine; L-malate; Maltose; Maltohexaose; maltotriose; D-Mannose; D-Mannose 6-phosphate; mannotriose (beta-1,4); Melibiose; methanol; D-Methionine; L-methionine; L-methionyl-L-alanine; L-methionine-R-sulfoxide; L-Methionine Sulfoxide; magnesium; Mn2+; D-Mannitol; Menaquinone 8; Sodium; Nitrosochloramphenicol; Ammonium; nickel; NMN; Nitrite; Nitrate; Nitrazepam, Benzalin, Neozepam; O2; Oxaloacetate; octadecanoate (n-C18:0); Ornithine; oxalate(2-); Lead; p-Cresol; L-phenylalanine; Protoheme; hydrogenphosphate.

Boundary reactions, extracellular space, both ways: Pimelate; (R)-Pantothenate; Propionate; Diphosphate; Phenylpropanoate; L-proline; Putrescine; Pyruvate; D-ribose; Riboflavin; L-Rhamnose; Salicin; D-glucitol; selenate; selenite; D-serine; L-serine; Siroheme; sulfate; Spermidine; Succinate; Sucrose; Thiamin; L-threonine; trimethylamine; Trimethylamine N-oxide; Trehalose; L-tryptophan; thiosulfate(2-); tetradecanoate (n-C14:0); L-tyrosine; uracil; L-valine; Xanthine; xanthosine; aldehydo-D-xylose; Zinc.